Peptidoglycan biosynthesis in Campylobacter concisus (strain 13826)
Subsystem of Path2Models BMID000000141824, a genome-scale metabolic model of Campylobacter concisus (strain 13826). It holds 14 reactions and 18 genes.
The model assigns no subsystems; reactions are grouped by the KEGG pathway of their KEGG reaction, so a group may be only a fragment of its pathway. Arrows are two-way because the pipeline did not curate directions.

1. UDP-N-acetylmuramoyl-L-alanyl-D-glutamyl-meso-2,6-diaminoheptanedioate:D-alanyl-D-alanine ligase(ADP-forming), EC 6.3.2.10, 6.3.2.15
   H(+) + UDP-N-acetylmuramoyl-L-alanyl-D-glutamyl-6-carboxy-L-lysyl-D-alanyl-D-alanine + ADP + phosphate <-> UDP-N-acetylmuramoyl-L-alanyl-D-gamma-glutamyl-meso-2,6-diaminoheptanedioate(4-) + ATP + D-alanyl-D-alanine  (intracellular)
   Genes: CCC13826_0109 or MetaCyc_GHAC_116_MONOMER

2. UDP-N-acetylmuramoyl-L-alanyl-D-glutamyl-L-lysine:alanyl-D-alanine ligase (ADP-forming), EC 6.3.2.10
   H(+) + ADP + UDP-N-acetyl-alpha-D-muramoyl-L-alanyl-gamma-D-glutamyl-L-lysyl-D-alanyl-D-alanine + phosphate <-> ATP + D-alanyl-D-alanine + UDP-N-acetylmuramoyl-L-alanyl-D-gamma-glutamyl-L-lysine(3-)  (intracellular)
   Genes: CCC13826_0109

3. D-alanine:D-alanine ligase (ADP-forming), EC 6.3.2.4
   H(+) + D-alanyl-D-alanine + ADP + phosphate <-> 2 D-alanine zwitterion + ATP  (intracellular)
   Genes: MetaCyc_GHAC_1838_MONOMER

4. UDP-N-acetylmuramoyl-L-alanyl-D-glutamate:(L)-meso-2,6-diaminoheptanedioate gamma-ligase (ADP-forming), EC 6.3.2.13
   H(+) + UDP-N-acetylmuramoyl-L-alanyl-D-gamma-glutamyl-meso-2,6-diaminoheptanedioate(4-) + ADP + phosphate <-> ATP + meso-2,6-diaminopimelic acid dizwitterion + UDP-N-acetylmuramoyl-L-alanyl-D-glutamate(4-)  (intracellular)
   Genes: CCC13826_1740 or MetaCyc_GHAC_1958_MONOMER

5. UDP-N-acetylmuramoyl-L-alanine:D-glutamate ligase(ADP-forming), EC 6.3.2.9
   H(+) + ADP + phosphate + UDP-N-acetylmuramoyl-L-alanyl-D-glutamate(4-) <-> UDP-N-acetylmuramoyl-L-alaninate(3-) + ATP + D-glutamate  (intracellular)
   Genes: CCC13826_0566 or MetaCyc_GHAC_1639_MONOMER

6. UDP-N-acetylmuramate:L-alanine ligase (ADP-forming), EC 6.3.2.8
   H(+) + UDP-N-acetylmuramoyl-L-alaninate(3-) + ADP + phosphate <-> ATP + L-alanine zwitterion + UDP-N-acetyl-alpha-D-muramate  (intracellular)
   Genes: MetaCyc_GHAC_257_MONOMER

7. UDP-N-acetylmuramate:NADP+ oxidoreductase, EC 1.1.1.158
   H(+) + NADH(2-) + UDP-N-acetyl-3-O-(1-carboxylatovinyl)-alpha-D-glucosamine <-> UDP-N-acetyl-alpha-D-muramate + NAD(+)  (intracellular)
   Genes: CCC13826_2096

8. UDP-N-acetylmuramate:NADP+ oxidoreductase, EC 1.1.1.158
   H(+) + UDP-N-acetyl-3-O-(1-carboxylatovinyl)-alpha-D-glucosamine + NADPH <-> NADP(+) + UDP-N-acetyl-alpha-D-muramate  (intracellular)
   Genes: CCC13826_2096 or MetaCyc_GHAC_1846_MONOMER

9. undecaprenyl-diphosphate phosphohydrolase, EC 3.6.1.27
   H2O + Undecaprenyl diphosphate <-> H(+) + ditrans,octacis-undecaprenyl phosphate + phosphate  (intracellular)
   Genes: CCC13826_1734

10. ATP:undecaprenol phosphotransferase, EC 2.7.1.66
   H(+) + ADP + ditrans,octacis-undecaprenyl phosphate <-> ATP + di-trans,poly-cis-undecaprenol  (intracellular)
   Genes: MetaCyc_GHAC_1952_MONOMER

11. UDP-N-acetylmuramoyl-L-alanyl-gamma-D-glutamyl-meso-2,6-diaminopimeloyl-D-alanyl-D-alanine:undecaprenyl-phosphate phospho-N-acetylmuramoyl-pentapeptide-transferase, EC 2.7.8.13
   UDP-N-acetylmuramoyl-L-alanyl-D-glutamyl-6-carboxy-L-lysyl-D-alanyl-D-alanine + ditrans,octacis-undecaprenyl phosphate <-> N-acetylmuramoyl-L-alanyl-D-glutamyl-meso-2,6-diaminopimelyl-D-alanyl-D-alanine-diphosphoundecaprenol + UMP(2-)  (intracellular)

12. UDP-N-acetyl-D-glucosamine:undecaprenyl-diphospho-N-acetylmuramoyl-L-alanyl-gamma-D-glutamyl-meso-2,6-diaminopimeloyl-D-alanyl-D-alanine 4-beta-N-acetylglucosaminlytransferase, EC 2.4.1.227
   H(+) + N-acetylmuramoyl-L-alanyl-D-glutamyl-meso-2,6-diaminopimelyl-D-alanyl-D-alanine-diphosphoundecaprenyl-N-acetylglucosamine + UDP <-> N-acetylmuramoyl-L-alanyl-D-glutamyl-meso-2,6-diaminopimelyl-D-alanyl-D-alanine-diphosphoundecaprenol + UDP-N-acetyl-alpha-D-glucosamine(2-)  (intracellular)
   Genes: CCC13826_1242 or MetaCyc_GHAC_1024_MONOMER or MetaCyc_GHAC_1248_MONOMER

13. Phosphoenolpyruvate:UDP-N-acetyl-D-glucosamine 1-carboxyvinyl-transferase, EC 2.5.1.7
   UDP-N-acetyl-alpha-D-glucosamine(2-) + phosphoenolpyruvate <-> UDP-N-acetyl-3-O-(1-carboxylatovinyl)-alpha-D-glucosamine + phosphate  (intracellular)
   Genes: CCC13826_1265 or MetaCyc_GHAC_1047_MONOMER or MetaCyc_GHAC_1271_MONOMER

14. UDP-N-acetyl-D-glucosamine:N-acetyl-alpha-D-muramyl(oyl-L-Ala-gamma-D-Glu-L-Lys-D-Ala-D-Ala)-diphosphoundecaprenol 4-beta-N-acetylglucosaminlytransferase, EC 2.4.1.227
   H(+) + undecaprenyldiphosphonato-N-acetyl-(N-acetylglucosaminyl)muramoyl-L-alanyl-gamma-D-glutamyl-L-lysyl-D-alanyl-D-alanine + UDP <-> undecaprenyldiphosphonato-N-acetylmuramoyl-L-alanyl-D-gamma-glutamyl-L-lysyl-D-alanyl-D-alanine + UDP-N-acetyl-alpha-D-glucosamine(2-)  (intracellular)
   Genes: CCC13826_1242 or MetaCyc_GHAC_1024_MONOMER or MetaCyc_GHAC_1248_MONOMER

Genes: CCC13826_0109, MetaCyc_GHAC_116_MONOMER, CCC13826_1740, MetaCyc_GHAC_1958_MONOMER, CCC13826_0566, MetaCyc_GHAC_1639_MONOMER, CCC13826_1265, MetaCyc_GHAC_1047_MONOMER, MetaCyc_GHAC_1271_MONOMER, CCC13826_2096, MetaCyc_GHAC_1846_MONOMER, CCC13826_1734, CCC13826_1242, MetaCyc_GHAC_1024_MONOMER, MetaCyc_GHAC_1248_MONOMER, MetaCyc_GHAC_1952_MONOMER, MetaCyc_GHAC_257_MONOMER, MetaCyc_GHAC_1838_MONOMER